Urea cycle in Gordonibacter pamelaeae
Subsystem of Gordonibacter_pamelaeae_7_10_1_bT_DSM_19378 (opencobra/cobratoolbox), a genome-scale metabolic model of Gordonibacter pamelaeae. It holds 4 reactions and 3 genes.

- L-glutamate(1-) + Acetyl-CoA => proton + Coenzyme A + N-acetyl-L-glutamate(2-) in the cytosol. N-acetylglutamate synthase (EC 2.3.1.1), encoded by 657308.3.peg.382.
- Nicotinamide adenine dinucleotide phosphate + hydrogenphosphate + 2-acetamido-5-oxopentanoate <=> proton + Nicotinamide adenine dinucleotide phosphate - reduced + N-acetyl-L-gamma-glutamyl phosphate(3-) in the cytosol. N-acetyl-g-glutamyl-phosphate reductase (EC 1.2.1.38), encoded by 657308.3.peg.436.
- L-Glutamate 5-semialdehyde => proton + Water + 1-Pyrroline-5-carboxylate in the cytosol. L-glutamate 5-semialdehyde dehydratase (spontaneous), no gene assigned.
- Carbamoyl phosphate + Ornithine <=> proton + hydrogenphosphate + L-citrulline in the cytosol. ornithine carbamoyltransferase (EC 2.1.3.3), encoded by 657308.3.peg.2826.

Genes: 657308.3.peg.382, 657308.3.peg.436, 657308.3.peg.2826